Arachidonic acid metabolism in Homo sapiens
Subsystem of blankName (saracardoso/Metabolic_Models), a genome-scale metabolic model of Homo sapiens. It holds 118 reactions and 107 genes.

- arachidonate + H+ + NADPH + O2 -> 7-HETE + H2O + NADP+ in the cytosol. MAR00931 (EC 1.14.14.1), encoded by CYP3A43 or CYP2D6 or CYP3A5 or CYP2C18 or CYP2E1 or CYP2J2 or CYP19A1 or CYP1B1 or CYP2C9 or CYP2C8 or CYP1A1 or CYP1A2 or CYP4B1 or CYP2U1 or CYP3A4 or CYP3A7 or CYP2C19 or CYP2S1 or CYP4F11 or CYP4Z1 or CYP4F12 or CYP4X1 or CYP4F8 or CYP2B6 or CYP2F1 or CYP2A13 or CYP2A7 or CYP2A6 or CYP3A7-CYP3A51P.
- arachidonate + H+ + NADPH + O2 -> 8-HETE + H2O + NADP+ in the cytosol. MAR00932 (EC 1.14.14.1), encoded by CYP3A43 or CYP2D6 or CYP3A5 or CYP2C18 or CYP2E1 or CYP2J2 or CYP19A1 or CYP1B1 or CYP2C9 or CYP2C8 or CYP1A1 or CYP1A2 or CYP4B1 or CYP2U1 or CYP3A4 or CYP3A7 or CYP2C19 or CYP2S1 or CYP4F11 or CYP4Z1 or CYP4F12 or CYP4X1 or CYP4F8 or CYP2B6 or CYP2F1 or CYP2A13 or CYP2A7 or CYP2A6 or CYP3A7-CYP3A51P.
- arachidonate + H+ + NADPH + O2 -> 9-HETE + H2O + NADP+ in the cytosol. MAR00933 (EC 1.14.14.1), encoded by CYP3A43 or CYP2D6 or CYP3A5 or CYP2C18 or CYP2E1 or CYP2J2 or CYP19A1 or CYP1B1 or CYP2C9 or CYP2C8 or CYP1A1 or CYP1A2 or CYP4B1 or CYP2U1 or CYP3A4 or CYP3A7 or CYP2C19 or CYP2S1 or CYP4F11 or CYP4Z1 or CYP4F12 or CYP4X1 or CYP4F8 or CYP2B6 or CYP2F1 or CYP2A13 or CYP2A7 or CYP2A6 or CYP3A7-CYP3A51P.
- arachidonate + H+ + NADPH + O2 -> 10-HETE + H2O + NADP+ in the cytosol. MAR00934 (EC 1.14.14.1), encoded by CYP3A43 or CYP2D6 or CYP3A5 or CYP2C18 or CYP2E1 or CYP2J2 or CYP19A1 or CYP1B1 or CYP2C9 or CYP2C8 or CYP1A1 or CYP1A2 or CYP4B1 or CYP2U1 or CYP3A4 or CYP3A7 or CYP2C19 or CYP2S1 or CYP4F11 or CYP4Z1 or CYP4F12 or CYP4X1 or CYP4F8 or CYP2B6 or CYP2F1 or CYP2A13 or CYP2A7 or CYP2A6 or CYP3A7-CYP3A51P. Closed in the default model.
- arachidonate + H+ + NADPH + O2 -> 11-HETE + H2O + NADP+ in the cytosol. MAR00935 (EC 1.14.14.1), encoded by CYP3A43 or CYP2D6 or CYP3A5 or CYP2C18 or CYP2E1 or CYP2J2 or CYP19A1 or CYP1B1 or CYP2C9 or CYP2C8 or CYP1A1 or CYP1A2 or CYP4B1 or CYP2U1 or CYP3A4 or CYP3A7 or CYP2C19 or CYP2S1 or CYP4F11 or CYP4Z1 or CYP4F12 or CYP4X1 or CYP4F8 or CYP2B6 or CYP2F1 or CYP2A13 or CYP2A7 or CYP2A6 or CYP3A7-CYP3A51P.
- arachidonate + H+ + NADPH + O2 -> 13-HETE + H2O + NADP+ in the cytosol. MAR00936 (EC 1.14.14.1), encoded by CYP3A43 or CYP2D6 or CYP3A5 or CYP2C18 or CYP2E1 or CYP2J2 or CYP19A1 or CYP1B1 or CYP2C9 or CYP2C8 or CYP1A1 or CYP1A2 or CYP4B1 or CYP2U1 or CYP3A4 or CYP3A7 or CYP2C19 or CYP2S1 or CYP4F11 or CYP4Z1 or CYP4F12 or CYP4X1 or CYP4F8 or CYP2B6 or CYP2F1 or CYP2A13 or CYP2A7 or CYP2A6 or CYP3A7-CYP3A51P.
- arachidonate + H+ + NADPH + O2 -> 16(R)-HETE + H2O + NADP+ in the cytosol. MAR00937 (EC 1.14.14.1), encoded by CYP3A43 or CYP2D6 or CYP3A5 or CYP2C18 or CYP2E1 or CYP2J2 or CYP19A1 or CYP1B1 or CYP2C9 or CYP2C8 or CYP1A1 or CYP1A2 or CYP4B1 or CYP2U1 or CYP3A4 or CYP3A7 or CYP2C19 or CYP2S1 or CYP4F11 or CYP4Z1 or CYP4F12 or CYP4X1 or CYP4F8 or CYP2B6 or CYP2F1 or CYP2A13 or CYP2A7 or CYP2A6.
- arachidonate + H+ + NADPH + O2 -> 17-HETE + H2O + NADP+ in the cytosol. MAR00938 (EC 1.14.14.1), encoded by CYP3A43 or CYP2D6 or CYP3A5 or CYP2C18 or CYP2E1 or CYP2J2 or CYP19A1 or CYP1B1 or CYP2C9 or CYP2C8 or CYP1A1 or CYP1A2 or CYP4B1 or CYP2U1 or CYP3A4 or CYP3A7 or CYP2C19 or CYP2S1 or CYP4F11 or CYP4Z1 or CYP4F12 or CYP4X1 or CYP4F8 or CYP2B6 or CYP2F1 or CYP2A13 or CYP2A7 or CYP2A6 or CYP3A7-CYP3A51P.
- arachidonate + H+ + NADPH + O2 -> 18-HETE + H2O + NADP+ in the cytosol. MAR00939 (EC 1.14.14.1), encoded by CYP3A43 or CYP2D6 or CYP3A5 or CYP2C18 or CYP2E1 or CYP2J2 or CYP19A1 or CYP1B1 or CYP2C9 or CYP2C8 or CYP1A1 or CYP1A2 or CYP4B1 or CYP2U1 or CYP3A4 or CYP3A7 or CYP2C19 or CYP2S1 or CYP4F11 or CYP4Z1 or CYP4F12 or CYP4X1 or CYP4F8 or CYP2B6 or CYP2F1 or CYP2A13 or CYP2A7 or CYP2A6 or CYP3A7-CYP3A51P.
- arachidonate + H+ + NADPH + O2 -> 19(S)-HETE + H2O + NADP+ in the cytosol. MAR00940 (EC 1.14.14.1), encoded by CYP3A43 or CYP2D6 or CYP3A5 or CYP2C18 or CYP2E1 or CYP2J2 or CYP19A1 or CYP1B1 or CYP2C9 or CYP2C8 or CYP1A1 or CYP1A2 or CYP4B1 or CYP2U1 or CYP3A4 or CYP3A7 or CYP2C19 or CYP2S1 or CYP4F11 or CYP4Z1 or CYP4F12 or CYP4X1 or CYP4F8 or CYP2B6 or CYP2F1 or CYP2A13 or CYP2A7 or CYP2A6.
- arachidonate + H+ + NADPH + O2 -> 20-hydroxy-arachidonate + H2O + NADP+ in the cytosol. MAR00941 (EC 1.14.15.3), encoded by CYP4A22 or CYP4A11. Closed in the default model.
- arachidonate + H+ + NADPH + O2 -> 5,6-EET + H2O + NADP+ in the cytosol. MAR00942 (EC 1.14.14.1), encoded by CYP3A43 or CYP2D6 or CYP3A5 or CYP2C18 or CYP2E1 or CYP2J2 or CYP19A1 or CYP1B1 or CYP2C9 or CYP2C8 or CYP1A1 or CYP1A2 or CYP4B1 or CYP2U1 or CYP3A4 or CYP3A7 or CYP2C19 or CYP2S1 or CYP4F11 or CYP4Z1 or CYP4F12 or CYP4X1 or CYP4F8 or CYP2B6 or CYP2F1 or CYP2A13 or CYP2A7 or CYP2A6. Closed in the default model.
- 5,6-EET + H2O -> 5,6-DHET in the cytosol. MAR00945 (EC 3.3.2.9, 3.3.2.10), encoded by EPHX2 or EPHX1.
- arachidonate + FADH2 + O2 -> 5,6-EET + FAD + H2O in the cytosol. MAR00943 (EC 1.14.14.1), encoded by CYP3A43 or CYP2D6 or CYP3A5 or CYP2C18 or CYP2E1 or CYP2J2 or CYP19A1 or CYP1B1 or CYP2C9 or CYP2C8 or CYP1A1 or CYP1A2 or CYP4B1 or CYP2U1 or CYP3A4 or CYP3A7 or CYP2C19 or CYP2S1 or CYP4F11 or CYP4Z1 or CYP4F12 or CYP4X1 or CYP4F8 or CYP2B6 or CYP2F1 or CYP2A13 or CYP2A7 or CYP2A6 or CYP3A7-CYP3A51P. PMID 8651708. Closed in the default model.
- arachidonate + FADH2 + O2 -> 5,6-EET + FAD + H2O in the endoplasmic reticulum. MAR00944 (EC 1.14.14.1), encoded by CYP3A43 or CYP2D6 or CYP3A5 or CYP2C18 or CYP2E1 or CYP2J2 or CYP19A1 or CYP1B1 or CYP2C9 or CYP2C8 or CYP1A1 or CYP1A2 or CYP4B1 or CYP2U1 or CYP3A4 or CYP3A7 or CYP2C19 or CYP2S1 or CYP4F11 or CYP4Z1 or CYP4F12 or CYP4X1 or CYP4F8 or CYP2B6 or CYP2F1 or CYP2A13 or CYP2A7 or CYP2A6 or CYP3A7-CYP3A51P. PMID 8651708.
- arachidonate + H+ + NADPH + O2 -> 8,9-EET + H2O + NADP+ in the cytosol. MAR00946 (EC 1.14.14.1), encoded by CYP3A43 or CYP2D6 or CYP3A5 or CYP2C18 or CYP2E1 or CYP2J2 or CYP19A1 or CYP1B1 or CYP2C9 or CYP2C8 or CYP1A1 or CYP1A2 or CYP4B1 or CYP2U1 or CYP3A4 or CYP3A7 or CYP2C19 or CYP2S1 or CYP4F11 or CYP4Z1 or CYP4F12 or CYP4X1 or CYP4F8 or CYP2B6 or CYP2F1 or CYP2A13 or CYP2A7 or CYP2A6. Closed in the default model.
- 8,9-EET + H2O -> 8,9-DHET in the cytosol. MAR00949 (EC 3.3.2.9, 3.3.2.10), encoded by EPHX2 or EPHX1.
- arachidonate + FADH2 + O2 -> 8,9-EET + FAD + H2O in the cytosol. MAR00947 (EC 1.14.14.1), encoded by CYP3A43 or CYP2D6 or CYP3A5 or CYP2C18 or CYP2E1 or CYP2J2 or CYP19A1 or CYP1B1 or CYP2C9 or CYP2C8 or CYP1A1 or CYP1A2 or CYP4B1 or CYP2U1 or CYP3A4 or CYP3A7 or CYP2C19 or CYP2S1 or CYP4F11 or CYP4Z1 or CYP4F12 or CYP4X1 or CYP4F8 or CYP2B6 or CYP2F1 or CYP2A13 or CYP2A7 or CYP2A6 or CYP3A7-CYP3A51P. PMID 8651708. Closed in the default model.
- arachidonate + FADH2 + O2 -> 8,9-EET + FAD + H2O in the endoplasmic reticulum. MAR00948 (EC 1.14.14.1), encoded by CYP3A43 or CYP2D6 or CYP3A5 or CYP2C18 or CYP2E1 or CYP2J2 or CYP19A1 or CYP1B1 or CYP2C9 or CYP2C8 or CYP1A1 or CYP1A2 or CYP4B1 or CYP2U1 or CYP3A4 or CYP3A7 or CYP2C19 or CYP2S1 or CYP4F11 or CYP4Z1 or CYP4F12 or CYP4X1 or CYP4F8 or CYP2B6 or CYP2F1 or CYP2A13 or CYP2A7 or CYP2A6 or CYP3A7-CYP3A51P. PMID 8651708.
- arachidonate + H+ + NADPH + O2 -> 11,12-EET + H2O + NADP+ in the cytosol. MAR00950 (EC 1.14.14.1), encoded by CYP3A43 or CYP2D6 or CYP3A5 or CYP2C18 or CYP2E1 or CYP2J2 or CYP19A1 or CYP1B1 or CYP2C9 or CYP2C8 or CYP1A1 or CYP1A2 or CYP4B1 or CYP2U1 or CYP3A4 or CYP3A7 or CYP2C19 or CYP2S1 or CYP4F11 or CYP4Z1 or CYP4F12 or CYP4X1 or CYP4F8 or CYP2B6 or CYP2F1 or CYP2A13 or CYP2A7 or CYP2A6. Closed in the default model.
- 11,12-EET + H2O -> 11,12-DHET in the cytosol. MAR00953 (EC 3.3.2.9, 3.3.2.10), encoded by EPHX2 or EPHX1.
- 11,12-EET + ATP + CoA + 2 H2O + NAD+ + O2 -> 9,10-epoxy-(6Z,12Z)-octadecadienoic acid + acetyl-CoA + AMP + H2O2 + NADH + PPi in the cytosol. MAR01065 (EC 1.1.1.35, 1.3.3.6, 2.3.1.154, 2.3.1.16, 3.1.2.2, 4.2.1.17, 5.1.99.4, 6.2.1.-), encoded by ACAA1 or HSD17B10 or HADHA or ACOX3 or ACOT7 or ACOT8 or ACOT2 or ECHS1 or SLC27A1 or HSD17B4 or BAAT or HADHB or HADH or SLC27A2 or SLC27A3 or AASDH or ACOX1 or ACSF2 or SLC27A4 or ACAA2 or ACSF3 or ACOT4 or ACOT1 or AMACR.
- 9,10-epoxy-(6Z,12Z)-octadecadienoic acid + ATP + CoA + 2 H2O + NAD+ + O2 -> 7,8-epoxy-(4Z,10Z)-hexadecadienoic acid + acetyl-CoA + AMP + 2 H+ + H2O2 + NADH + PPi in the cytosol. MAR01066 (EC 1.1.1.35, 1.3.3.6, 2.3.1.154, 2.3.1.16, 3.1.2.2, 4.2.1.17, 5.1.99.4, 6.2.1.-), encoded by ACAA1 or HSD17B10 or HADHA or ACOX3 or ACOT7 or ACOT8 or ACOT2 or ECHS1 or SLC27A1 or HSD17B4 or BAAT or HADHB or HADH or SLC27A2 or SLC27A3 or AASDH or ACOX1 or ACSF2 or SLC27A4 or ACAA2 or ACSF3 or ACOT4 or ACOT1 or AMACR.
- 7,8-epoxy-(4Z,10Z)-hexadecadienoic acid + ATP + CoA + 2 H2O + NAD+ + O2 -> 5,6-epoxy-(8Z)-tetradecenoic acid + acetyl-CoA + AMP + H2O2 + NADH + PPi in the cytosol. MAR01067 (EC 1.1.1.35, 1.3.3.6, 2.3.1.154, 2.3.1.16, 3.1.2.2, 4.2.1.17, 5.1.99.4, 6.2.1.-), encoded by ACAA1 or HSD17B10 or HADHA or ACOX3 or ACOT7 or ACOT8 or ACOT2 or ECHS1 or SLC27A1 or HSD17B4 or BAAT or HADHB or HADH or SLC27A2 or SLC27A3 or AASDH or ACOX1 or ACSF2 or SLC27A4 or ACAA2 or ACSF3 or ACOT4 or ACOT1 or AMACR.
- arachidonate + FADH2 + O2 -> 11,12-EET + FAD + H2O in the cytosol. MAR00951 (EC 1.14.14.1), encoded by CYP3A43 or CYP2D6 or CYP3A5 or CYP2C18 or CYP2E1 or CYP2J2 or CYP19A1 or CYP1B1 or CYP2C9 or CYP2C8 or CYP1A1 or CYP1A2 or CYP4B1 or CYP2U1 or CYP3A4 or CYP3A7 or CYP2C19 or CYP2S1 or CYP4F11 or CYP4Z1 or CYP4F12 or CYP4X1 or CYP4F8 or CYP2B6 or CYP2F1 or CYP2A13 or CYP2A7 or CYP2A6 or CYP3A7-CYP3A51P. PMID 8651708. Closed in the default model.
- arachidonate + H+ + NADPH + O2 -> 14,15-EET + H2O + NADP+ in the cytosol. MAR00954 (EC 1.14.14.1), encoded by CYP3A43 or CYP2D6 or CYP3A5 or CYP2C18 or CYP2E1 or CYP2J2 or CYP19A1 or CYP1B1 or CYP2C9 or CYP2C8 or CYP1A1 or CYP1A2 or CYP4B1 or CYP2U1 or CYP3A4 or CYP3A7 or CYP2C19 or CYP2S1 or CYP4F11 or CYP4Z1 or CYP4F12 or CYP4X1 or CYP4F8 or CYP2B6 or CYP2F1 or CYP2A13 or CYP2A7 or CYP2A6. Closed in the default model.
- 14,15-EET + H2O -> 14,15-DHET in the cytosol. MAR00957 (EC 3.3.2.9, 3.3.2.10), encoded by EPHX2 or EPHX1.
- 14,15-EET + ATP + CoA + 2 H2O + NAD+ + O2 -> 12,13-epoxy-(6Z,9Z)-octadecadienoic acid + acetyl-CoA + AMP + H2O2 + NADH + PPi in the cytosol. MAR01068 (EC 1.1.1.35, 1.3.3.6, 2.3.1.154, 2.3.1.16, 3.1.2.2, 4.2.1.17, 5.1.99.4, 6.2.1.-), encoded by ACAA1 or HSD17B10 or HADHA or ACOX3 or ACOT7 or ACOT8 or ACOT2 or ECHS1 or SLC27A1 or HSD17B4 or BAAT or HADHB or HADH or SLC27A2 or SLC27A3 or AASDH or ACOX1 or ACSF2 or SLC27A4 or ACAA2 or ACSF3 or ACOT4 or ACOT1 or AMACR.
- 12,13-epoxy-(6Z,9Z)-octadecadienoic acid + ATP + CoA + 2 H2O + NAD+ + O2 -> 10,11-epoxy-(4Z,7Z)-hexadecadienoic acid + acetyl-CoA + AMP + 2 H+ + H2O2 + NADH + PPi in the cytosol. MAR01069 (EC 1.1.1.35, 1.3.3.6, 2.3.1.154, 2.3.1.16, 3.1.2.2, 4.2.1.17, 5.1.99.4, 6.2.1.-), encoded by ACAA1 or HSD17B10 or HADHA or ACOX3 or ACOT7 or ACOT8 or ACOT2 or ECHS1 or SLC27A1 or HSD17B4 or BAAT or HADHB or HADH or SLC27A2 or SLC27A3 or AASDH or ACOX1 or ACSF2 or SLC27A4 or ACAA2 or ACSF3 or ACOT4 or ACOT1 or AMACR.
- 10,11-epoxy-(4Z,7Z)-hexadecadienoic acid + ATP + CoA + H+ + 2 H2O + NAD+ + O2 -> 8,9-epoxy-(5Z)-tetradecenoic acid + acetyl-CoA + AMP + H2O2 + NADH + PPi in the cytosol. MAR01070 (EC 1.1.1.35, 1.3.3.6, 2.3.1.154, 2.3.1.16, 3.1.2.2, 4.2.1.17, 5.1.99.4, 6.2.1.-), encoded by ACAA1 or HSD17B10 or HADHA or ACOX3 or ACOT7 or ACOT8 or ACOT2 or ECHS1 or SLC27A1 or HSD17B4 or BAAT or HADHB or HADH or SLC27A2 or SLC27A3 or AASDH or ACOX1 or ACSF2 or SLC27A4 or ACAA2 or ACSF3 or ACOT4 or ACOT1 or AMACR.
- arachidonate + FADH2 + O2 -> 14,15-EET + FAD + H2O in the cytosol. MAR00955 (EC 1.14.14.1), encoded by CYP3A43 or CYP2D6 or CYP3A5 or CYP2C18 or CYP2E1 or CYP2J2 or CYP19A1 or CYP1B1 or CYP2C9 or CYP2C8 or CYP1A1 or CYP1A2 or CYP4B1 or CYP2U1 or CYP3A4 or CYP3A7 or CYP2C19 or CYP2S1 or CYP4F11 or CYP4Z1 or CYP4F12 or CYP4X1 or CYP4F8 or CYP2B6 or CYP2F1 or CYP2A13 or CYP2A7 or CYP2A6 or CYP3A7-CYP3A51P. PMID 8651708. Closed in the default model.
- arachidonate + FADH2 + O2 -> 14,15-EET + FAD + H2O in the endoplasmic reticulum. MAR00956 (EC 1.14.14.1), encoded by CYP3A43 or CYP2D6 or CYP3A5 or CYP2C18 or CYP2E1 or CYP2J2 or CYP19A1 or CYP1B1 or CYP2C9 or CYP2C8 or CYP1A1 or CYP1A2 or CYP4B1 or CYP2U1 or CYP3A4 or CYP3A7 or CYP2C19 or CYP2S1 or CYP4F11 or CYP4Z1 or CYP4F12 or CYP4X1 or CYP4F8 or CYP2B6 or CYP2F1 or CYP2A13 or CYP2A7 or CYP2A6 or CYP3A7-CYP3A51P. PMID 8651708.
- arachidonate + O2 -> 5(S)-HPETE in the cytosol. MAR00958 (EC 1.13.11.34), encoded by ALOX5. PMID 3118366, 3164719, 3006030.
- 5(S)-HPETE -> H2O + leukotriene A4 in the cytosol. MAR00959 (EC 1.13.11.34), encoded by ALOX5. PMID 3164719, 3118366, 3006030.
- 5(S)-HPETE + 2 GSH -> 5(S)-HETE + GSSG + H2O in the cytosol. MAR00960 (EC 1.11.1.9), encoded by GPX7 or PRDX6 or GPX8 or GPX4 or GPX2 or GPX6 or GPX3 or GPX5 or GPX1. Closed in the default model.
- 5(S)-HETE + 2 H+ + O2 -> H2O + leukotriene B4 in the cytosol. MAR00961 (EC 1.13.11.31), encoded by ALOX12. PMID 1326548, 7929234. Closed in the default model.
- leukotriene B4 + NADP+ <-> 5-oxo-12-HETE + H+ + NADPH in the cytosol. Carbonyl Reductase (NADPH) (EC 1.1.1.184), encoded by CBR1 or CBR3. PMID 1326548, 7929234.
- 5-oxo-12-HETE <-> 5-oxo-6-trans-LTB4 in the cytosol. MAR00979, no gene assigned. PMID 1326548, 7929234.
- 5,12-DiHETE + NADP+ <-> 5-oxo-12-HETE + H+ + NADPH in the cytosol. MAR00980 (EC 1.1.1.184), encoded by DHRS4 or CBR1 or CBR3. PMID 7929234, 1326548.
- H+ + leukotriene B4 + NADPH + O2 -> 5,12,20-TriHETE + H2O + NADP+ in the cytosol. Leukotriene-B4 20-Monooxygenase (EC 1.14.13.30), no gene assigned. PMID 10224163, 2377602, 9837935. Closed in the default model.
- 5(S)-HETE + H+ + NADPH + O2 -> 20-hydroxy-5S-HETE + H2O + NADP+ in the cytosol. MAR00969 (EC 1.14.13.30), encoded by CYP4F11 or CYP4F22 or CYP4F2 or CYP4F8 or CYP4F3. PMID 7929234, 1326548.
- 5(S)-HETE + 2 H+ + O2 -> 5,15-DiHETE + H2O in the cytosol. MAR00971 (EC 1.13.11.34), encoded by ALOX5. PMID 1326548, 7929234.
- 5(S)-HETE + NADP+ <-> 5-oxo-ETE + H+ + NADPH in the cytosol. MAR00973 (EC 1.1.1.184), encoded by DHRS4 or CBR1 or CBR3. PMID 1326548, 7929234.
- 5-oxo-ETE + 2 H+ + O2 -> 5-oxo-12-HETE + H2O in the cytosol. MAR00976 (EC 1.13.11.31), encoded by ALOX12. PMID 7929234, 1326548. Closed in the default model.
- 2 5-oxo-ETE + O2 -> 2 5-oxo-12-HETE in the cytosol. Arachidonate 12-Lipoxygenase (EC 1.13.11.31), encoded by ALOX12. PMID 1326548, 7929234.
- 5(S)-HPETE + 2 GSH -> 5(S)-HETE + GSSG + H2O in the mitochondria. MAR00963 (EC 1.11.1.9), encoded by GPX7 or PRDX6 or GPX8 or GPX4 or GPX2 or GPX6 or GPX3 or GPX5 or GPX1.
- 5(S)-HETE + 2 H+ + O2 -> H2O + leukotriene B4 in the mitochondria. MAR00964 (EC 1.13.11.31), encoded by ALOX12. PMID 1326548, 7929234.
- leukotriene B4 + NADP+ -> H+ + NADPH + 5-oxo-12-HETE in the mitochondria. Carbonyl Reductase (NADPH) (EC 1.1.1.184), encoded by DHRS4. PMID 1326548, 7929234. Closed in the default model.
- 5(S)-HETE + NADP+ -> H+ + NADPH + 5-oxo-ETE in the mitochondria. Carbonyl Reductase (NADPH) (EC 1.1.1.184), encoded by DHRS4. PMID 1326548, 7929234. Closed in the default model.
- O2 + 2 5-oxo-ETE -> 2 5-oxo-12-HETE in the mitochondria. Arachidonate 12-Lipoxygenase (EC 1.13.11.31), no gene assigned. PMID 1326548, 7929234. Closed in the default model.
- 5(S)-HETE + 2 H+ + O2 -> H2O + leukotriene B4 in the endoplasmic reticulum. MAR00967 (EC 1.13.11.31), encoded by ALOX12. PMID 1326548, 7929234. Closed in the default model.
- 5,12-DiHETE + H+ + NADPH + O2 -> 5,12,20-TriHETE + H2O + NADP+ in the cytosol. MAR00981 (EC 1.14.13.30), encoded by CYP4F11 or CYP4F22 or CYP4F2 or CYP4F8 or CYP4F3. PMID 9837935, 2377602, 10224163.
- arachidonate + O2 -> 15(S)-HPETE in the cytosol. MAR00983 (EC 1.13.11.33), encoded by ALOX15 or ALOX15B. Closed in the default model.
- 15(S)-HPETE <-> 15H-11,12-EETA in the cytosol. MAR00991 (EC 1.14.14.1), encoded by CYP3A43 or CYP2D6 or CYP3A5 or CYP2C18 or CYP2E1 or CYP2J2 or CYP19A1 or CYP1B1 or CYP2C9 or CYP2C8 or CYP1A1 or CYP1A2 or CYP4B1 or CYP2U1 or CYP3A4 or CYP3A7 or CYP2C19 or CYP2S1 or CYP4F11 or CYP4Z1 or CYP4F12 or CYP4X1 or CYP4F8 or CYP2B6 or CYP2F1 or CYP2A13 or CYP2A7 or CYP2A6.
- 11,12,15-THETA <-> 15H-11,12-EETA + H2O in the cytosol. MAR00992 (EC 1.14.14.1), encoded by CYP3A43 or CYP2D6 or CYP3A5 or CYP2C18 or CYP2E1 or CYP2J2 or CYP19A1 or CYP1B1 or CYP2C9 or CYP2C8 or CYP1A1 or CYP1A2 or CYP4B1 or CYP2U1 or CYP3A4 or CYP3A7 or CYP2C19 or CYP2S1 or CYP4F11 or CYP4Z1 or CYP4F12 or CYP4X1 or CYP4F8 or CYP2B6 or CYP2F1 or CYP2A13 or CYP2A7 or CYP2A6.
- 11h-14,15-EETA <-> 15(S)-HPETE in the cytosol. MAR00993 (EC 1.14.14.1), encoded by CYP3A43 or CYP2D6 or CYP3A5 or CYP2C18 or CYP2E1 or CYP2J2 or CYP19A1 or CYP1B1 or CYP2C9 or CYP2C8 or CYP1A1 or CYP1A2 or CYP4B1 or CYP2U1 or CYP3A4 or CYP3A7 or CYP2C19 or CYP2S1 or CYP4F11 or CYP4Z1 or CYP4F12 or CYP4X1 or CYP4F8 or CYP2B6 or CYP2F1 or CYP2A13 or CYP2A7 or CYP2A6.
- 15(S)-HPETE + O2 -> 5,6-epoxytetraene + H2O2 in the cytosol. MAR01015 (EC 1.13.11.34), encoded by ALOX5. PMID 9870464, 11323741.
- 5,6-epoxytetraene + H2O <-> lipoxin B4 in the cytosol. MAR01020 (EC 3.3.2.9, 3.3.2.10), encoded by EPHX2 or EPHX1. PMID 11323741, 9870464.
- 5,6-epoxytetraene + H2O <-> lipoxin A4 in the cytosol. MAR01025 (EC 3.3.2.9, 3.3.2.10), encoded by EPHX2 or EPHX1. PMID 9870464, 11323741.
- arachidonate + O2 -> 15(S)-HPETE in the nucleus. MAR00985 (EC 1.13.11.33), encoded by ALOX15 or ALOX15B.
- 14,15-DiHETE <-> 15(S)-HPETE in the nucleus. MAR01011 (EC 1.13.11.31), encoded by ALOX12. PMID 10224163.
- 15(S)-HPETE + O2 -> 5,6-epoxytetraene + H2O2 in the nucleus. MAR01016 (EC 1.13.11.34), encoded by ALOX5. PMID 9870464, 11323741.
- 5,6-epoxytetraene + H2O <-> lipoxin B4 in the nucleus. MAR01021 (EC 3.3.2.9, 3.3.2.10), encoded by EPHX2 or EPHX1. PMID 11323741, 9870464.
- 5,6-epoxytetraene + H2O <-> lipoxin A4 in the nucleus. MAR01026 (EC 3.3.2.9, 3.3.2.10), encoded by EPHX2 or EPHX1. PMID 9870464, 11323741.
- arachidonate + O2 -> 15(S)-HPETE in the endoplasmic reticulum. MAR00986 (EC 1.13.11.33), encoded by ALOX15 or ALOX15B.
- 15(S)-HPETE + O2 -> 5,6-epoxytetraene + H2O2 in the endoplasmic reticulum. MAR01017 (EC 1.13.11.34), encoded by ALOX5. PMID 9870464, 11323741.
- 5,6-epoxytetraene + H2O <-> lipoxin B4 in the endoplasmic reticulum. MAR01022 (EC 3.3.2.9, 3.3.2.10), encoded by EPHX2 or EPHX1. PMID 11323741, 9870464.
- 5,6-epoxytetraene + H2O <-> lipoxin A4 in the endoplasmic reticulum. MAR01027 (EC 3.3.2.9, 3.3.2.10), encoded by EPHX2 or EPHX1. PMID 9870464, 11323741.
- 11,14,15-THETA <-> 11h-14,15-EETA + H2O in the cytosol. MAR00994 (EC 1.14.14.1), encoded by CYP3A43 or CYP2D6 or CYP3A5 or CYP2C18 or CYP2E1 or CYP2J2 or CYP19A1 or CYP1B1 or CYP2C9 or CYP2C8 or CYP1A1 or CYP1A2 or CYP4B1 or CYP2U1 or CYP3A4 or CYP3A7 or CYP2C19 or CYP2S1 or CYP4F11 or CYP4Z1 or CYP4F12 or CYP4X1 or CYP4F8 or CYP2B6 or CYP2F1 or CYP2A13 or CYP2A7 or CYP2A6.
- arachidonate + H+ + NADPH + O2 -> 15(R)-HETE + H2O + NADP+ in the cytosol. MAR00995 (EC 1.14.99.1), encoded by PTGS2 or PTGS1.
- 15(R)-HETE + O2 -> (5S,6S)-epoxy-(15R)-hydroxy-ETE + H2O in the cytosol. MAR00998 (EC 1.13.11.34), encoded by ALOX5. PMID 11323741, 11323741, 9870464.
- (5S,6S)-epoxy-(15R)-hydroxy-ETE + H2O <-> 15-epi-lipoxin A4 in the cytosol. MAR01002 (EC 3.3.2.9, 3.3.2.10), encoded by EPHX2 or EPHX1. PMID 11323741, 9870464, 11323741.
- (5S,6S)-epoxy-(15R)-hydroxy-ETE + H2O <-> 15-epi-lipoxin B4 in the cytosol. MAR01006 (EC 3.3.2.9, 3.3.2.10), encoded by EPHX2 or EPHX1. PMID 11323741, 11323741, 9870464.
- arachidonate + H+ + NADPH + O2 -> 15(R)-HETE + H2O + NADP+ in the endoplasmic reticulum. MAR00997 (EC 1.14.99.1), encoded by PTGS2 or PTGS1.
- 15(R)-HETE + O2 -> (5S,6S)-epoxy-(15R)-hydroxy-ETE + H2O in the endoplasmic reticulum. MAR01000 (EC 1.13.11.34), encoded by ALOX5. PMID 11323741, 11323741, 9870464.
- (5S,6S)-epoxy-(15R)-hydroxy-ETE + H2O <-> 15-epi-lipoxin A4 in the endoplasmic reticulum. MAR01004 (EC 3.3.2.9, 3.3.2.10), encoded by EPHX2 or EPHX1. PMID 11323741, 9870464, 11323741.
- (5S,6S)-epoxy-(15R)-hydroxy-ETE + H2O <-> 15-epi-lipoxin B4 in the endoplasmic reticulum. MAR01008 (EC 3.3.2.9, 3.3.2.10), encoded by EPHX2 or EPHX1. PMID 11323741, 11323741, 9870464.
- 14,15-DiHETE -> 15(S)-HPETE in the cytosol. MAR01010 (EC 1.13.11.31), encoded by ALOX12. PMID 10224163. Closed in the default model.
- 14,15-DiHETE + 2 H+ + O2 -> H2O + lipoxin B4 in the cytosol. MAR01013 (EC 1.13.11.34), encoded by ALOX5. PMID 9870464, 11323741.
- 14,15-DiHETE + 2 H+ + O2 -> H2O + lipoxin B4 in the nucleus. MAR01014 (EC 1.13.11.34), encoded by ALOX5. PMID 9870464, 11323741.
- arachidonate + O2 -> 12(S)-HPETE in the cytosol. MAR01029 (EC 1.13.11.31), encoded by ALOX12. Closed in the default model.
- 12(S)-HPETE + 2 GSH -> 12(S)-HETE + GSSG + H2O in the cytosol. MAR01037 (EC 1.13.11.31), encoded by ALOX12.
- 12(S)-HETE + NADP+ -> 12-oxoETE + H+ + NADPH in the cytosol. MAR01040, no gene assigned.
- 12(S)-HETE + H+ + NADPH + O2 -> 12,20-diHETE + H2O + NADP+ in the cytosol. MAR01071 (EC 1.14.13.30), encoded by CYP4F11 or CYP4F22 or CYP4F2 or CYP4F8 or CYP4F3. PMID 3040745.
- 12(S)-HETE + 2 H+ + O2 -> 11,12-dihydroxy-(5E,7E,9E,14Z)-eicosatetraenoate + H2O in the cytosol. MAR01073 (EC 1.13.11.31), encoded by ALOX12.
- 12(S)-HETE + H+ + NADH <-> 12-hetre + NAD+ in the cytosol. MAR01074 (EC 1.3.1.-), encoded by PTGR1 or HSD17B12 or TECRL.
- 12(S)-HETE + 2 H+ + O2 -> H2O + leukotriene B4 in the cytosol. MAR01075 (EC 1.13.11.34), encoded by ALOX5. PMID 9837935, 2377602, 10224163.
- 12(S)-HPETE <-> hepoxilin B3 in the cytosol. MAR01041 (EC 5.4.4.-), no gene assigned.
- H2O + hepoxilin B3 <-> trioxilin B3 in the cytosol. MAR01042, no gene assigned.
- 12(S)-HPETE <-> hepoxilin A3 in the cytosol. MAR01043 (EC 1.11.1.9), encoded by GPX7 or PRDX6 or GPX8 or GPX4 or GPX2 or GPX6 or GPX3 or GPX5 or GPX1. PMID 9837935, 3942774, 2377602, 10224163.
- GSH + hepoxilin A3 <-> hepoxilin A3-c in the cytosol. MAR01050 (EC 2.5.1.18), encoded by MGST1 or GSTO2 or GSTP1 or MGST2 or GSTT2 or GSTZ1 or GSTT2B or GSTM1 or GSTM5 or GSTM3 or MGST3 or PTGES or GSTO1 or HPGDS or GSTM4 or GSTA4 or GSTA3 or GSTA5 or GSTK1 or GSTM2 or GSTA1 or GSTA2. PMID 9755286.
- H2O + hepoxilin A3 <-> trioxilin A3 in the cytosol. MAR01055 (EC 3.3.2.9, 3.3.2.10), encoded by EPHX2 or EPHX1. PMID 3942774.
- H+ + hepoxilin A3 + NADPH + O2 -> 20-OH-hepoxilin A3 + H2O + NADP+ in the cytosol. MAR01059 (EC 1.14.13.30), encoded by CYP4F11 or CYP4F22 or CYP4F2 or CYP4F8 or CYP4F3. PMID 9837935, 2377602, 10224163.
- arachidonate + O2 -> 12(S)-HPETE in the extracellular. MAR01030 (EC 1.13.11.31), encoded by ALOX12. Closed in the default model.
- 12(S)-HPETE <-> hepoxilin A3 in the extracellular. MAR01045 (EC 1.11.1.9), encoded by GPX7 or PRDX6 or GPX8 or GPX4 or GPX2 or GPX6 or GPX3 or GPX5 or GPX1. PMID 9837935, 3942774, 2377602, 10224163.
- arachidonate + O2 -> 12(S)-HPETE in the endoplasmic reticulum. MAR01033 (EC 1.13.11.31), encoded by ALOX12.
- 12(S)-HPETE + 2 GSH -> 12(S)-HETE + GSSG + H2O in the endoplasmic reticulum. MAR01039 (EC 1.13.11.31), encoded by ALOX12.
- 12(S)-HETE + H+ + NADPH + O2 -> 12,20-diHETE + H2O + NADP+ in the endoplasmic reticulum. MAR01072 (EC 1.14.13.30), encoded by CYP4F11 or CYP4F22 or CYP4F2 or CYP4F8 or CYP4F3. PMID 3040745.
- 12(S)-HETE + 2 H+ + O2 -> H2O + leukotriene B4 in the endoplasmic reticulum. MAR01077 (EC 1.13.11.34), encoded by ALOX5. PMID 9837935, 2377602, 10224163.
- 12(S)-HPETE <-> hepoxilin A3 in the endoplasmic reticulum. MAR01049 (EC 1.11.1.9), encoded by GPX7 or PRDX6 or GPX8 or GPX4 or GPX2 or GPX6 or GPX3 or GPX5 or GPX1. PMID 9837935, 3942774, 2377602, 10224163.
- H2O + hepoxilin A3 <-> trioxilin A3 in the endoplasmic reticulum. MAR01057 (EC 3.3.2.9, 3.3.2.10), encoded by EPHX2 or EPHX1. PMID 3942774.
- H+ + hepoxilin A3 + NADPH + O2 -> 20-OH-hepoxilin A3 + H2O + NADP+ in the endoplasmic reticulum. MAR01061 (EC 1.14.13.30), encoded by CYP4F11 or CYP4F22 or CYP4F2 or CYP4F8 or CYP4F3. PMID 9837935, 2377602, 10224163.
- arachidonate + O2 -> 8(S)-HPETE in the cytosol. MAR01062 (EC 1.13.11.31), encoded by ALOX12.
- 8(S)-HPETE + 2 GSH -> 8(S)-HETE + GSSG + H2O in the cytosol. MAR01063 (EC 1.13.11.31), encoded by ALOX12.
- arachidonate + O2 -> (11R)-HPETE in the cytosol. MAR01064 (EC 1.13.11.31), encoded by ALOX12.
- arachidonyl-CoA + H2O -> arachidonate + CoA + H+ in the peroxisome. MAR03015 (EC 3.1.2.2, 3.1.2.22), encoded by ACOT7 or ACOT2 or PPT1 or BAAT or ACOT4 or ACOT1 or ACOT6 or PPT2 or EGFL8. PMID 10092594, 6151837. Closed in the default model.
- arachidonate + O2 -> 15(S)-HPETE in the peroxisome. MAR00987 (EC 1.13.11.33), encoded by ALOX15 or ALOX15B.
- 15(S)-HPETE + O2 -> 5,6-epoxytetraene + H2O2 in the peroxisome. MAR01018 (EC 1.13.11.34), encoded by ALOX5. PMID 9870464, 11323741.
- 5,6-epoxytetraene + H2O <-> lipoxin B4 in the peroxisome. MAR01023 (EC 3.3.2.9, 3.3.2.10), encoded by EPHX2 or EPHX1. PMID 11323741, 9870464.
- 5,6-epoxytetraene + H2O <-> lipoxin A4 in the peroxisome. MAR01028 (EC 3.3.2.9, 3.3.2.10), encoded by EPHX2 or EPHX1. PMID 9870464, 11323741.
- arachidonate + H+ + NADPH + O2 -> 15(R)-HETE + H2O + NADP+ in the peroxisome. MAR00996 (EC 1.14.99.1), encoded by PTGS2 or PTGS1.
- 15(R)-HETE + O2 -> (5S,6S)-epoxy-(15R)-hydroxy-ETE + H2O in the peroxisome. MAR00999 (EC 1.13.11.34), encoded by ALOX5. PMID 11323741, 11323741, 9870464.
- (5S,6S)-epoxy-(15R)-hydroxy-ETE + H2O <-> 15-epi-lipoxin A4 in the peroxisome. MAR01003 (EC 3.3.2.9, 3.3.2.10), encoded by EPHX2 or EPHX1. PMID 11323741, 9870464, 11323741.
- (5S,6S)-epoxy-(15R)-hydroxy-ETE + H2O <-> 15-epi-lipoxin B4 in the peroxisome. MAR01007 (EC 3.3.2.9, 3.3.2.10), encoded by EPHX2 or EPHX1. PMID 11323741, 11323741, 9870464.
- arachidonate + O2 -> 12(S)-HPETE in the peroxisome. MAR01034 (EC 1.13.11.31), encoded by ALOX12.
- 12(S)-HPETE <-> hepoxilin A3 in the peroxisome. MAR01048 (EC 1.11.1.9), encoded by GPX7 or PRDX6 or GPX8 or GPX4 or GPX2 or GPX6 or GPX3 or GPX5 or GPX1. PMID 9837935, 3942774, 2377602, 10224163.
- GSH + hepoxilin A3 <-> hepoxilin A3-c in the peroxisome. MAR01054 (EC 2.5.1.18), encoded by MGST1 or GSTO2 or GSTP1 or MGST2 or GSTT2 or GSTZ1 or GSTT2B or GSTM1 or GSTM5 or GSTM3 or MGST3 or PTGES or GSTO1 or HPGDS or GSTM4 or GSTA4 or GSTA3 or GSTA5 or GSTK1 or GSTM2 or GSTA1 or GSTA2. PMID 9755286.
- H2O + hepoxilin A3 <-> trioxilin A3 in the peroxisome. MAR01058 (EC 3.3.2.9, 3.3.2.10), encoded by EPHX2 or EPHX1. PMID 3942774.

Genes: CYP3A43, CYP2D6, CYP3A5, CYP2C18, CYP2E1, CYP2J2, CYP19A1, CYP1B1, CYP2C9, CYP2C8, CYP1A1, CYP1A2, CYP4B1, CYP2U1, CYP3A4, CYP3A7, CYP2C19, CYP2S1, CYP4F11, CYP4Z1, CYP4F12, CYP4X1, CYP4F8, CYP2B6, CYP2F1, CYP2A13, CYP2A7, CYP2A6, CYP3A7-CYP3A51P, CYP4A22, CYP4A11, EPHX2, EPHX1, ALOX5, GPX7, PRDX6, GPX8, GPX4, GPX2, GPX6, GPX3, GPX5, GPX1, ALOX12, CYP4F22, CYP4F2, CYP4F3, DHRS4, CBR1, CBR3, ALOX15, ALOX15B, PTGS2, PTGS1, MGST1, GSTO2, GSTP1, MGST2, GSTT2, GSTZ1, GSTT2B, GSTM1, GSTM5, GSTM3, MGST3, PTGES, GSTO1, HPGDS, GSTM4, GSTA4, GSTA3, GSTA5, GSTK1, GSTM2, GSTA1, GSTA2, ACAA1, HSD17B10, HADHA, ACOX3, ACOT7, ACOT8, ACOT2, ECHS1, SLC27A1, HSD17B4, BAAT, HADHB, HADH, SLC27A2, SLC27A3, AASDH, ACOX1, ACSF2, SLC27A4, ACAA2, ACSF3, ACOT4, ACOT1, AMACR, PTGR1, HSD17B12, TECRL, PPT1, ACOT6, PPT2, EGFL8